AGORA2 Staphylococcus aureus subsp aureus VCU006: Pentose and glucuronate interconversions
Organism: Staphylococcus aureus subsp aureus VCU006
3 reactions and 3 genes.

1. L-arabinitol:NADP oxidoreductase (ABTOXy), EC 1.1.1.21
   L-arabinitol + NADP+ ⇌ L-arabinose + H+ + NADPH  (cytosol)
   Genes: SEVCU006_RS14805 or SEVCU006_RS08800
   MetaNetX MNXR757

2. L-ribulose-5-phosphate 3-epimerase (RB5PE), EC 5.1.3.22, 5.-.-.-
   L-Ribulose 5-phosphate ⇌ L-Xylulose 5-phosphate  (cytosol)
   Genes: 904313.3.1772_38.peg
   MetaNetX MNXR5347

3. UDPglucoseNAD+ oxidoreductase (UDPGDr), EC 1.1.1.22
   H2O + 2 NAD+ + UDPglucose ⇌ 3 H+ + 2 NADH + UDP-D-glucuronate  (cytosol)
   MetaNetX MNXR70030

Genes: SEVCU006_RS14805, SEVCU006_RS08800, 904313.3.1772_38.peg